glutathione-mediated detoxification I in an organism or community that the file does not name
Subsystem of output (mishakula-group/BioEMMA_article), a genome-scale metabolic model of an organism or community that the file does not name. It holds 31 reactions and 4 genes.

1. L-Cysteine hydrogen-sulfide-lyase (deaminating; pyruvate-forming), EC 4.4.1.13, 4.4.1.6, 4.4.1.8
   H2O + L-Cysteine -> H+ + Pyruvate + NH3 + H2S  (cytosol)
   Genes: GJPNBCKF_03240 or GJPNBCKF_03516
   KEGG R00782; MetaNetX MNXR96994

2. L-Cystine L-Cysteine-lyase (deaminating), EC 4.4.1.13, 4.4.1.6, 4.4.1.8
   H2O + L-Cystine <-> Pyruvate + NH3 + Thiocysteine  (cytosol)
   Genes: GJPNBCKF_03240 or GJPNBCKF_03516
   KEGG R02408; MetaNetX MNXR96943

3. Cystathionine L-homocysteine-lyase (deaminating), EC 4.4.1.13, 4.4.1.6, 4.4.1.8
   H2O + Cystathionine -> Pyruvate + NH3 + Homocysteine  (cytosol)
   Genes: GJPNBCKF_03240 or GJPNBCKF_03516

4. Selenocystathionine L-homocysteine-lyase (deaminating), EC 4.4.1.13, 4.4.1.6, 4.4.1.8
   H2O + Selenocystathionine -> Pyruvate + NH3 + Selenohomocysteine  (cytosol)
   Genes: GJPNBCKF_03240 or GJPNBCKF_03516
   KEGG R04941; MetaNetX MNXR104316

5. S-(2,2-dichloro-1-hydroxy)ethyl-glutathione 2,2-dichloroacetaldehyde-lyase (glutathione-forming), EC 2.5.1.18
   S-(2,2-Dichloro-1-hydroxy)ethyl glutathione -> GSH + 2,2-Dichloroacetaldehyde  (cytosol)
   Genes: GJPNBCKF_00565
   KEGG R07091; MetaNetX MNXR110799

6. glutathione gamma-glutamylaminopeptidase, EC 3.4.19.13
   H2O + GSH -> L-Glutamate + Cys-Gly  (cytosol)
   Genes: GJPNBCKF_03960
   KEGG R00494; MetaNetX MNXR100136

7. (1R)-hydroxy-(2R)-glutathionyl-1,2-dihydronaphthalene glutathione-lyase (epoxide-forming), EC 2.5.1.18
   GSH + (1R,2S)-Naphthalene epoxide <-> (1R)-Hydroxy-(2R)-glutathionyl-1,2-dihydronaphthalene  (cytosol)
   Genes: GJPNBCKF_00565
   KEGG R07002; MetaNetX MNXR110715

8. (1R)-glutathionyl-(2R)-hydroxy-1,2-dihydronaphthalene glutathione-lyase (epoxide-forming), EC 2.5.1.18
   GSH + (1S,2R)-Naphthalene epoxide <-> (1R)-Glutathionyl-(2R)-hydroxy-1,2-dihydronaphthalene  (cytosol)
   Genes: GJPNBCKF_00565
   KEGG R07003; MetaNetX MNXR110716

9. (1S)-hydroxy-(2S)-glutathionyl-1,2-dihydronaphthalene glutathione-lyase (epoxide-forming), EC 2.5.1.18
   GSH + (1S,2R)-Naphthalene epoxide <-> (1S)-Hydroxy-(2S)-glutathionyl-1,2-dihydronaphthalene  (cytosol)
   Genes: GJPNBCKF_00565
   KEGG R07004; MetaNetX MNXR110717

10. 1-nitro-7-hydroxy-8-glutathionyl-7,8-dihydronaphthalene glutathione-lyase (epoxide-forming), EC 2.5.1.18
   GSH + 1-Nitronaphthalene-7,8-oxide <-> 1-Nitro-7-hydroxy-8-glutathionyl-7,8-dihydronaphthalene  (cytosol)
   Genes: GJPNBCKF_00565
   KEGG R07023; MetaNetX MNXR110735

11. 1-nitro-7-glutathionyl-8-hydroxy-7,8-dihydronaphthalene glutathione-lyase (epoxide-forming), EC 2.5.1.18
   GSH + 1-Nitronaphthalene-7,8-oxide <-> 1-Nitro-7-glutathionyl-8-hydroxy-7,8-dihydronaphthalene  (cytosol)
   Genes: GJPNBCKF_00565
   KEGG R07024; MetaNetX MNXR110736

12. 1-nitro-5-hydroxy-6-glutathionyl-5,6-dihydronaphthalene glutathione-lyase (epoxide-forming), EC 2.5.1.18
   GSH + 1-Nitronaphthalene-5,6-oxide <-> 1-Nitro-5-hydroxy-6-glutathionyl-5,6-dihydronaphthalene  (cytosol)
   Genes: GJPNBCKF_00565
   KEGG R07025; MetaNetX MNXR110737

13. 1-nitro-5-glutathionyl-6-hydroxy-5,6-dihydronaphthalene glutathione-lyase (epoxide-forming), EC 2.5.1.18
   GSH + 1-Nitronaphthalene-5,6-oxide <-> 1-Nitro-5-glutathionyl-6-hydroxy-5,6-dihydronaphthalene  (cytosol)
   Genes: GJPNBCKF_00565
   KEGG R07026; MetaNetX MNXR110738

14. 3,4-dihydro-3-hydroxy-4-S-glutathionyl bromobenzene glutathione-lyase (epoxide-forming), EC 2.5.1.18
   GSH + Bromobenzene-3,4-oxide <-> 3,4-Dihydro-3-hydroxy-4-S-glutathionyl bromobenzene  (cytosol)
   Genes: GJPNBCKF_00565
   KEGG R07069; MetaNetX MNXR110777

15. 2,3-dihydro-2-S-glutathionyl-3-hydroxy bromobenzene glutathione-lyase (epoxide-forming), EC 2.5.1.18
   GSH + Bromobenzene-2,3-oxide <-> 2,3-Dihydro-2-S-glutathionyl-3-hydroxy bromobenzene  (cytosol)
   Genes: GJPNBCKF_00565
   KEGG R07070; MetaNetX MNXR110778

16. 4,5-dihydro-4-hydroxy-5-S-glutathionyl-benzo[a]pyrene glutathione-lyase (epoxide-forming), EC 2.5.1.18
   GSH + Benzo[a]pyrene-4,5-oxide <-> 4,5-Dihydro-4-hydroxy-5-S-glutathionyl-benzo[a]pyrene  (cytosol)
   Genes: GJPNBCKF_00565
   KEGG R07083; MetaNetX MNXR110791

17. 7,8-dihydro-7-hydroxy-8-S-glutathionyl-benzo[a]pyrene hydrolase, EC 2.5.1.18
   GSH + Benzo[a]pyrene-7,8-diol <-> H2O + 7,8-Dihydro-7-hydroxy-8-S-glutathionyl-benzo[a]pyrene  (cytosol)
   Genes: GJPNBCKF_00565
   KEGG R07084; MetaNetX MNXR110792

18. 7,8-dihydro-7-hydroxy-8-S-glutathionyl-benzo[a]pyrene hydrolase, EC 2.5.1.18
   GSH + Benzo[a]pyrene-cis-7,8-dihydrodiol <-> H2O + 7,8-Dihydro-7-hydroxy-8-S-glutathionyl-benzo[a]pyrene  (cytosol)
   Genes: GJPNBCKF_00565

19. 1,1-dichloroethylene-epoxide:glutathione S-(chloroepoxyethyl)transferase [2-(S-glutathionyl)acetyl-chloride-forming], EC 2.5.1.18
   GSH + 2,2-Dichlorooxirane <-> H+ + Cl- + 2-(S-Glutathionyl)acetyl chloride  (cytosol)
   Genes: GJPNBCKF_00565
   KEGG R07092; MetaNetX MNXR110800

20. chloroacetyl-chloride:glutathione S-chloroacetyltransferase, EC 2.5.1.18
   GSH + Chloroacetyl chloride <-> H+ + Cl- + S-(2-Chloroacetyl)glutathione  (cytosol)
   Genes: GJPNBCKF_00565
   KEGG R07093; MetaNetX MNXR110801

21. trichloroethene:glutathione S-(1,2-dichlorovinyl)transferase, EC 2.5.1.18
   GSH + TCE <-> H+ + Cl- + DCVG  (cytosol)
   Genes: GJPNBCKF_00565
   KEGG R07100; MetaNetX MNXR110808

22. 2-(S-glutathionyl)acetyl-chloride:glutathione 2-(S-glutathionyl)acetyltransferase, EC 2.5.1.18
   GSH + 2-(S-Glutathionyl)acetyl chloride <-> H+ + Cl- + 2-(S-Glutathionyl)acetyl glutathione  (cytosol)
   Genes: GJPNBCKF_00565
   KEGG R07094; MetaNetX MNXR110802

23. 1,2-dibromoethane:glutathione ethylenetransferase (episulfonium-forming), EC 2.5.1.18
   GSH + 1,2-Dibromoethane <-> H+ + 2 HBr + Glutathione episulfonium ion  (cytosol)
   Genes: GJPNBCKF_00565
   KEGG R07113; MetaNetX MNXR110821

24. 2-bromoacetaldehyde:glutathione S-(formylmethyl)transferase, EC 2.5.1.18
   GSH + 2-Bromoacetaldehyde <-> H+ + HBr + S-(Formylmethyl)glutathione  (cytosol)
   Genes: GJPNBCKF_00565
   KEGG R07116; MetaNetX MNXR110824

25. RX:glutathione R-transferase, EC 2.5.1.18
   GSH + RX <-> H+ + HX + R-S-Glutathione  (cytosol)
   Genes: GJPNBCKF_00565

26. R-nitrile:glutathione R-transferase, EC 2.5.1.18
   GSH + R-CN <-> H+ + HCN + R-S-Glutathione  (cytosol)
   Genes: GJPNBCKF_00565
   KEGG R08511; MetaNetX MNXR112054

27. 4-glutathionyl cyclophosphamide hydrolase, EC 2.5.1.18
   GSH + Aldophosphamide -> H2O + 4-Glutathionyl cyclophosphamide  (cytosol)
   Genes: GJPNBCKF_00565
   KEGG R08280; MetaNetX MNXR111835

28. glutathione-S-transferase, EC 2.5.1.18
   GSH + 2,3-Epoxyaflatoxin B1 <-> Aflatoxin B1exo-8,9-epoxide-GSH  (cytosol)
   Genes: GJPNBCKF_00565

29. S-Alkyl-L-cysteine alkylthiol-lyase (deaminating), EC 4.4.1.13, 4.4.1.6, 4.4.1.8
   H2O + H+ + S-Alkyl-L-cysteine -> Pyruvate + NH3 + Alkyl thiol  (cytosol)
   Genes: GJPNBCKF_03240 or GJPNBCKF_03516
   KEGG R02953; MetaNetX MNXR107849

30. RS-CH2-CH(NH3+)COO- thiol-lyase (deaminating), EC 4.4.1.13, 4.4.1.6, 4.4.1.8
   H2O + H+ + S-Aryl-L-cysteine -> Pyruvate + NH3 + RSH  (cytosol)
   Genes: GJPNBCKF_03240 or GJPNBCKF_03516
   KEGG R03528; MetaNetX MNXR108231

31. L-cystathionine L-homocysteine-lyase (deaminating; pyruvate-forming), EC 4.4.1.13, 4.4.1.6, 4.4.1.8
   H2O + (2R)-2-azaniumyl-4-{[(2R)-2-azaniumyl-2-carboxylatoethyl]sulfanyl}butanoate -> Pyruvate + NH3 + Homocysteine  (cytosol)
   Genes: GJPNBCKF_03240 or GJPNBCKF_03516

Genes: GJPNBCKF_03960, GJPNBCKF_03240, GJPNBCKF_03516, GJPNBCKF_00565